AGORA2 Streptococcus mutans TCI 78: Nucleotide interconversion
Organism: Streptococcus mutans TCI 78
49 reactions and 49 genes.

- AMP + ATP ⇌ 2 ADP in the cytosol. Adenylate Kinase (EC 2.7.4.3), encoded by I6L88_RS07980 [WP_002262319.1] or K5C_RS0108935.
- ATP → 3,5-cyclic AMP(1-) + Diphosphate in the cytosol. Adenylate Cyclase (EC 4.6.1.1), encoded by (I6L88_RS04170 [WP_002265026.1] or K5C_RS0104755) or (I6L88_RS04170 [WP_002265026.1] or K5C_RS0104755).
- ADPribose + H2O → AMP + 2 H+ + alpha-D-Ribose 5-phosphate in the cytosol. ADPribose Diphosphatase (EC 3.6.1.13), encoded by K5C_RS0106335 or K5C_RS0107335 or WP_002263556.1 or I6L88_RS01585 [WP_002263613.1].
- L-aspartate + GTP + IMP → N6-(1,2-Dicarboxyethyl)-AMP + GDP + 2 H+ + phosphate in the cytosol. Adenylosuccinate Synthase (EC 6.3.4.4), encoded by WP_002262728.1 or K5C_RS0101160.
- H2O + adenosine 3,5-bismonophosphate(4-) → AMP + phosphate in the cytosol. 3, 5-Bisphosphate Nucleotidase (EC 3.1.3.7, 3.1.3.97), no gene assigned.
- ATP + Cytidine → ADP + CMP + H+ in the cytosol. ATPcytidine 5-Phosphotransferase (EC 2.7.1.213, 2.7.1.48), encoded by K5C_RS0106220 or WP_002264340.1.
- Cytidine + GTP → CMP + GDP + H+ in the cytosol. cytidine kinase (GTP) (EC 2.7.1.213, 2.7.1.48), encoded by K5C_RS0106220 or WP_002264340.1.
- Cytidine + ITP(3-) → CMP + H+ + IDP(3-) in the cytosol. ITPcytidine 5-phosphotransferase (EC 2.7.4.14), encoded by K5C_RS0103130 or WP_002266688.1.
- ATP + CMP ⇌ ADP + CDP in the cytosol. Cytidylate Kinase (CMP) (EC 2.7.4.14, 2.7.4.25), encoded by K5C_RS0103130 or WP_002266688.1.
- CDP + Reduced thioredoxin → dCDP + H2O + Oxidized thioredoxin in the cytosol. Ribonucleoside-Diphosphate Reductase (CDP) (EC 1.17.4.1), encoded by K5C_RS0103025 and K5C_RS0107995 and K5C_RS0103030.
- ATP + dCMP ⇌ ADP + dCDP in the cytosol. Cytidylate Kinase (dCMP) (EC 2.7.4.13, 2.7.4.14, 2.7.4.25), encoded by K5C_RS0103130 or WP_002266688.1.
- ATP + dGMP ⇌ ADP + dGDP in the cytosol. Deoxyguanylate Kinase (dGMP:ATP) (EC 2.7.4.12, 2.7.4.13, 2.7.4.8), encoded by (gmk [WP_002263045.1] or K5C_RS0102135) or (K5C_RS0102135 or gmk [WP_002263045.1]).
- ATP + Deoxyuridine → ADP + dUMP + H+ in the cytosol. Deoxyuridine Kinase (ATP:Deoxyuridine) (EC 2.7.1.145, 2.7.1.21), encoded by K5C_RS0104935 or WP_002266760.1.
- dUMP + 5,10-Methylenetetrahydrofolate → 7,8-Dihydrofolate + dTMP in the cytosol. Thymidylate Synthase (EC 2.1.1.45), encoded by I6L88_RS04600 [WP_002264319.1] or K5C_RS0104230.
- ATP + dTMP → ADP + dTDP in the cytosol. DTMP Kinase (EC 2.7.4.12, 2.7.4.13, 2.7.4.9), encoded by K5C_RS0107475 or tmk [WP_002264028.1].
- ATP + dTDP ⇌ ADP + dTTP in the cytosol. Nucleoside-Diphosphate Kinase (ATP:dTDP) (EC 2.7.4.6), no gene assigned.
- ATP + dUMP ⇌ ADP + dUDP in the cytosol. ATP:dUMP Phosphotransferase (EC 3.2.1.18), encoded by (K5C_RS0102135 or gmk [WP_002263045.1]) or tmk [WP_002264028.1].
- Deoxyuridine + phosphate ⇌ 2-Deoxy-D-ribose 1-phosphate + uracil in the cytosol. Deoxyuridine Phosphorylase (EC 2.4.2.1, 2.4.2.2, 2.4.2.3, 2.4.2.4), encoded by (K5C_RS0105570 or K5C_RS0105560) or (K5C_RS0105105 or WP_002273915.1) or (WP_002263785.1 or WP_002264102.1 or WP_002289755.1).
- ATP + GMP ⇌ ADP + GDP in the cytosol. Guanylate Kinase (GMP:ATP) (EC 2.7.4.8), encoded by (K5C_RS0102135 or gmk [WP_002263045.1]) or (K5C_RS0102135 or gmk [WP_002263045.1]).
- H2O + IMP + NAD+ → H+ + NADH + Xanthosine 5-phosphate in the cytosol. IMP Dehydrogenase (EC 1.1.1.205), encoded by K5C_RS0109640 or WP_002262457.1.
- H2O + Xanthosine 5-phosphate → phosphate + xanthosine in the cytosol. 5-Nucleotidase (XMP) (EC 3.1.3.5), encoded by K5C_RS0105485 or WP_019320717.1 or WP_032497963.1.
- phosphate + xanthosine ⇌ alpha-D-Ribose 1-phosphate + Xanthine in the cytosol. Purine-Nucleoside Phosphorylase (Xanthosine) (EC 2.4.2.-, 2.4.2.1), encoded by (K5C_RS0105570 or K5C_RS0105560) or (WP_002289755.1 or WP_002264102.1 or WP_002263785.1).
- Adenosine + phosphate ⇌ Adenine + alpha-D-Ribose 1-phosphate in the cytosol. Purine-Nucleoside Phosphorylase (Adenosine) (EC 2.4.2.1), encoded by (K5C_RS0105560 or K5C_RS0105570) or (WP_002263785.1 or WP_002289755.1 or WP_002264102.1).
- Guanosine + H2O + H+ ⇌ Ammonium + xanthosine in the cytosol. Guanosine Aminohydrolase (EC 3.5.4.15), encoded by WP_019312567.1 or K5C_RS0105705.
- H2O + Inosine → Hypoxanthine + D-ribose in the cytosol. Inosine hydrolase (EC 3.2.2.8), encoded by WP_002272917.1.
- ATP + GDP ⇌ ADP + GTP in the cytosol. Nucleoside-Diphosphate Kinase (ATP:GDP) (EC 2.7.4.6), no gene assigned.
- ATP + UDP ⇌ ADP + UTP in the cytosol. Nucleoside-Diphosphate Kinase (ATP:UDP) (EC 2.7.4.6), no gene assigned.
- ATP + Ammonium + UTP → ADP + CTP + 2 H+ + phosphate in the cytosol. CTP Synthase (NH3) (EC 6.3.4.2), encoded by K5C_RS0100435 or (K5C_RS0101470 or WP_002271220.1).
- CTP + Reduced thioredoxin → dCTP + H2O + Oxidized thioredoxin in the cytosol. ribonucleoside-triphosphate reductase (CTP) (EC 1.17.4.2), encoded by K5C_RS0109255.
- Cytidine + UTP → CMP + H+ + UDP in the cytosol. UTPcytidine 5-phosphotransferase (EC 2.7.1.48), encoded by K5C_RS0106220 or WP_002264340.1.
- Reduced thioredoxin + UTP → dUTP + H2O + Oxidized thioredoxin in the cytosol. ribonucleoside-triphosphate reductase (UTP) (EC 1.17.4.2), encoded by K5C_RS0109255.
- ATP + Nucleoside phosphate ⇌ ADP + Nucleoside diphosphate in the cytosol. ATP:nucleoside-phosphate phosphotransferase, encoded by gmk [WP_002263045.1] or K5C_RS0102135.
- dAMP(2-) + H2O → 2-deoxyadenosine + phosphate in the cytosol. 5-Nucleotidase (dAMP) (EC 3.1.3.5, 3.1.3.89), encoded by WP_032497963.1 or WP_019320717.1 or K5C_RS0105485.
- 2-deoxyadenosine + H2O + H+ → Deoxyinosine + Ammonium in the cytosol. Deoxyadenosine Deaminase (EC 3.5.4.4), encoded by K5C_RS0105860 or WP_032497965.1.
- AMP + H2O → Adenosine + phosphate in the cytosol. 5-Nucleotidase (AMP) (EC 3.1.3.5), encoded by WP_032497963.1 or K5C_RS0105485 or WP_019320717.1.
- Adenosine + ATP → ADP + AMP + H+ in the cytosol. Adenosine Kinase (EC 2.7.1.20, 2.7.1.74), encoded by K5C_RS0107235 or WP_019315432.1.
- dGMP + H2O → Deoxyguanosine + phosphate in the cytosol. 5-Nucleotidase (dGMP) (EC 3.1.3.5, 3.1.3.89), encoded by K5C_RS0105485 or WP_019320717.1 or WP_032497963.1.
- GMP + H2O → Guanosine + phosphate in the cytosol. 5-Nucleotidase (GMP) (EC 3.1.3.5), encoded by WP_032497963.1 or WP_019320717.1 or K5C_RS0105485.
- ADP + Reduced thioredoxin → dADP + H2O + Oxidized thioredoxin in the cytosol. Ribonucleoside-Diphosphate Reductase (ADP) (EC 1.17.4.1), encoded by K5C_RS0107995 and K5C_RS0103030 and K5C_RS0103025.
- dATP + GMP ⇌ dADP + GDP in the cytosol. guanylate kinase (GMPdATP) (EC 2.7.4.8), encoded by gmk [WP_002263045.1] or K5C_RS0102135.
- ATP + dAMP(2-) ⇌ ADP + dADP in the cytosol. ATP:AMP Phosphotransferase Ec:2.7.4.11, encoded by K5C_RS0108935 or I6L88_RS07980 [WP_002262319.1].
- GDP + Reduced thioredoxin → dGDP + H2O + Oxidized thioredoxin in the cytosol. Ribonucleoside-Diphosphate Reductase (GDP) (EC 1.17.4.1), encoded by K5C_RS0107995 and K5C_RS0103030 and K5C_RS0103025.
- Reduced thioredoxin + UDP → dUDP + H2O + Oxidized thioredoxin in the cytosol. Ribonucleoside-Diphosphate Reductase (UDP) (EC 1.17.4.1), encoded by K5C_RS0103025 and K5C_RS0103030 and K5C_RS0107995.
- ATP + Reduced thioredoxin → dATP + H2O + Oxidized thioredoxin in the cytosol. ribonucleoside-triphosphate reductase (ATP) (EC 1.17.4.2), encoded by K5C_RS0109255.
- GTP + Reduced thioredoxin → dGTP + H2O + Oxidized thioredoxin in the cytosol. ribonucleoside-triphosphate reductase (GTP) (EC 1.17.4.2), encoded by K5C_RS0109255.
- dGTP + H2O → Deoxyguanosine + triphosphate(5-) in the cytosol. Nucleoside triphosphate tripolyhydrolase (EC 3.1.5.1), encoded by K5C_RS0103235.
- AMP + triphosphate(5-) ⇌ ADP + Diphosphate in the cytosol. adenylate kinase (Inorganic triphosphate) (EC 2.7.4.3), encoded by I6L88_RS07980 [WP_002262319.1] or K5C_RS0108935.
- ATP + Thymidine → ADP + dTMP + H+ in the cytosol. Thymidine Kinase (ATP:Thymidine) (EC 2.7.1.145, 2.7.1.21), encoded by WP_002266760.1 or K5C_RS0104935.
- ATP + UMP ⇌ ADP + UDP in the cytosol. UMP Kinase (EC 2.7.4.14, 2.7.4.22, 2.7.4.4), encoded by (K5C_RS0108935 or I6L88_RS07980 [WP_002262319.1]) or (gmk [WP_002263045.1] or K5C_RS0102135).